community_bif_fab (SophiaSantos/DesignOptimizationMicrobialCommunities): genome-scale metabolic model of an organism or community that the file does not name
File community_bif_fab.xml in the GitHub repository SophiaSantos/DesignOptimizationMicrobialCommunities.

The model has 1483 reactions, 1483 metabolites and 0 genes. Metabolites by compartment: cytosol (iBif452) 604, cytosol (iFap484) 600, extra Cellular (iFap484) 101, common pool 84, extra Cellular (iBif452) 83, boundary (iFap484) 11.
The model file names no subsystems; reactions are grouped by the subsystem or pathway that their identifiers have in BiGG, VMH, KEGG or MetaCyc, so a group may be only a fragment of its pathway.

Subsystems (reactions, genes):
- Reactions with no subsystem: 1070, 0
- Transport: 327, 0
- Exchange and demand reactions: 85, 0
- Pentose phosphate pathway: 1, 0

Biomass reaction BIOMASS (iBif452): 0.05684 L-Tryptophan_C11H12N2O2 (iBif452) [cytosol (iBif452)] + 45 H2O_H2O (iBif452) [cytosol (iBif452)] + 0.2411 L-Aspartate_C4H7NO4 (iBif452) [cytosol (iBif452)] + 0.02617 dTTP_C10H17N2O14P3 (iBif452) [cytosol (iBif452)] + 0.2158 L-Serine_C3H7NO3 (iBif452) [cytosol (iBif452)] + 0.3432 L-Lysine_C6H14N2O2 (iBif452) [cytosol (iBif452)] + 0.1294 capsular polysaccharide linkage unit, LPL specific_C30H59O32P1 (iBif452) [cytosol (iBif452)] + 0.2411 L-Asparagine_C4H8N2O3 (iBif452) [cytosol (iBif452)] + 0.2958 L-Arginine_C6H14N4O2 (iBif452) [cytosol (iBif452)] + 0.02617 dATP_C10H16N5O12P3 (iBif452) [cytosol (iBif452)] + 0.1379 L-Tyrosine_C9H11NO3 (iBif452) [cytosol (iBif452)] + 0.001831 NAD+_C21H27N7O14P2 (iBif452) [cytosol (iBif452)] + 0.1335 CTP_C9H16N3O14P3 (iBif452) [cytosol (iBif452)] + 0.2905 L-Isoleucine_C6H13NO2 (iBif452) [cytosol (iBif452)] + 0.09158 L-Cysteine_C3H7NO2S (iBif452) [cytosol (iBif452)] + 0.6126 Glycine_C2H5NO2 (iBif452) [cytosol (iBif452)] + 0.1441 UTP_C9H15N2O15P3 (iBif452) [cytosol (iBif452)] + 0.124 Crosslinked peptideglycan_C203H318N28O87P2 (iBif452) [cytosol (iBif452)] + 0.2211 L-Proline_C5H9NO2 (iBif452) [cytosol (iBif452)] + 0.000223 10-Formyltetrahydrofolate_C20H23N7O7 (iBif452) [cytosol (iBif452)] + 0.2632 L-Glutamate_C5H9NO4 (iBif452) [cytosol (iBif452)] + 0.02702 dGTP_C10H16N5O13P3 (iBif452) [cytosol (iBif452)] + 45 ATP_C10H16N5O13P3 (iBif452) [cytosol (iBif452)] + 0.02702 dCTP_C9H16N3O13P3 (iBif452) [cytosol (iBif452)] + 0.2151 GTP_C10H16N5O14P3 (iBif452) [cytosol (iBif452)] + 0.2632 L-Glutamine_C5H10N2O3 (iBif452) [cytosol (iBif452)] + 0.1537 L-Methionine_C5H11NO2S (iBif452) [cytosol (iBif452)] + 0.000223 5,10-Methylenetetrahydrofolate_C20H23N7O6 (iBif452) [cytosol (iBif452)] + 0.000447 NADP+_C21H28N7O17P3 (iBif452) [cytosol (iBif452)] + 0.5137 L-Alanine_C3H7NO2 (iBif452) [cytosol (iBif452)] + 0.4232 L-Valine_C5H11NO2 (iBif452) [cytosol (iBif452)] + 0.011843 Ammonium_H3N (iBif452) [cytosol (iBif452)] + 0.2537 L-Threonine_C4H9NO3 (iBif452) [cytosol (iBif452)] + 0.404 L-Leucine_C6H13NO2 (iBif452) [cytosol (iBif452)] + 0.09474 L-Histidine_C6H9N3O2 (iBif452) [cytosol (iBif452)] + 0.1759 L-Phenylalanine_C9H11NO2 (iBif452) [cytosol (iBif452)] => 45 H+_ (iBif452) [cytosol (iBif452)] + 0.7739 Diphosphate_H4O7P2 (iBif452) [cytosol (iBif452)] + 45 Phosphate_H3O4P (iBif452) [cytosol (iBif452)] + 45 ADP_C10H15N5O10P2 (iBif452) [cytosol (iBif452)] + Framed biomass (iBif452) [common pool]

Biomass reaction BIOMASS (iFap484): 0.05684 L-Tryptophan_C11H12N2O2 (iFap484) [cytosol (iFap484)] + 40 H2O_H2O (iFap484) [cytosol (iFap484)] + 0.2411 L-Aspartate_C4H7NO4 (iFap484) [cytosol (iFap484)] + 0.2158 L-Serine_C3H7NO3 (iFap484) [cytosol (iFap484)] + 0.02617 dTTP_C10H17N2O14P3 (iFap484) [cytosol (iFap484)] + 0.3432 L-Lysine_C6H14N2O2 (iFap484) [cytosol (iFap484)] + 0.2411 L-Asparagine_C4H8N2O3 (iFap484) [cytosol (iFap484)] + 0.2958 L-Arginine_C6H14N4O2 (iFap484) [cytosol (iFap484)] + 0.1379 L-Tyrosine_C9H11NO3 (iFap484) [cytosol (iFap484)] + 0.02617 dATP_C10H16N5O12P3 (iFap484) [cytosol (iFap484)] + 0.1335 CTP_C9H16N3O14P3 (iFap484) [cytosol (iFap484)] + 0.001831 NAD+_C21H27N7O14P2 (iFap484) [cytosol (iFap484)] + 0.2905 L-Isoleucine_C6H13NO2 (iFap484) [cytosol (iFap484)] + 0.09158 L-Cysteine_C3H7NO2S (iFap484) [cytosol (iFap484)] + 0.6126 Glycine_C2H5NO2 (iFap484) [cytosol (iFap484)] + 0.1441 UTP_C9H15N2O15P3 (iFap484) [cytosol (iFap484)] + 0.2211 L-Proline_C5H9NO2 (iFap484) [cytosol (iFap484)] + 0.000223 10-Formyltetrahydrofolate_C20H23N7O7 (iFap484) [cytosol (iFap484)] + 0.2632 L-Glutamate_C5H9NO4 (iFap484) [cytosol (iFap484)] + 0.02702 dGTP_C10H16N5O13P3 (iFap484) [cytosol (iFap484)] + 40 ATP_C10H16N5O13P3 (iFap484) [cytosol (iFap484)] + 0.02702 dCTP_C9H16N3O13P3 (iFap484) [cytosol (iFap484)] + 0.124 Crosslinked peptideglycan_C203H318N28O87P2 (iFap484) [cytosol (iFap484)] + 0.2632 L-Glutamine_C5H10N2O3 (iFap484) [cytosol (iFap484)] + 0.2151 GTP_C10H16N5O14P3 (iFap484) [cytosol (iFap484)] + 0.1537 L-Methionine_C5H11NO2S (iFap484) [cytosol (iFap484)] + 0.000223 5,10-Methylenetetrahydrofolate_C20H23N7O6 (iFap484) [cytosol (iFap484)] + 0.5137 L-Alanine_C3H7NO2 (iFap484) [cytosol (iFap484)] + 0.000447 NADP+_C21H28N7O17P3 (iFap484) [cytosol (iFap484)] + 0.1294 capsular polysaccharide linkage unit, LPL specific_C30H59O32P1 (iFap484) [cytosol (iFap484)] + 0.4232 L-Valine_C5H11NO2 (iFap484) [cytosol (iFap484)] + 0.011843 Ammonium_H3N (iFap484) [cytosol (iFap484)] + 0.404 L-Leucine_C6H13NO2 (iFap484) [cytosol (iFap484)] + 0.2537 L-Threonine_C4H9NO3 (iFap484) [cytosol (iFap484)] + 0.09474 L-Histidine_C6H9N3O2 (iFap484) [cytosol (iFap484)] + 0.1759 L-Phenylalanine_C9H11NO2 (iFap484) [cytosol (iFap484)] => 40 H+_ (iFap484) [cytosol (iFap484)] + 40 Phosphate_H3O4P (iFap484) [cytosol (iFap484)] + 0.7739 Diphosphate_H4O7P2 (iFap484) [cytosol (iFap484)] + 40 ADP_C10H15N5O10P2 (iFap484) [cytosol (iFap484)] + Framed biomass (iFap484) [common pool]